Pathway: Thiamine metabolism - Arthrobacter sp. TES
KEGG pathway artt00730
Organism: Arthrobacter sp. TES (Prokaryotes > Bacteria > Actinomycetota > Arthrobacter)
Genes are placed on KEGG's reference pathway by orthology. The organism may not use every step.
Only part of this genome's gene assignments is listed here.
Class: Metabolism > Metabolism of cofactors and vitamins

Thiamine biosynthesis, archaea, AIR (+ NAD+) => TMP/TPP (module M00896, partly present)
1) Glycine + NAD+ => ADP-5-ethyl-4-methylthiazole-2-carboxylate. Reaction R12026.
2) ADP-5-ethyl-4-methylthiazole-2-carboxylate => 2-(2-Carboxy-4-methylthiazol-5-yl)ethyl phosphate. Reaction R10711.
3) New starting compound: Aminoimidazole ribotide => 4-Amino-2-methyl-5-(phosphooxymethyl)pyrimidine. Aminoimidazole ribotide + S-Adenosyl-L-methionine <=> 4-Amino-2-methyl-5-(phosphooxymethyl)pyrimidine + 5'-Deoxyadenosine + L-Methionine + Formate + CO (R03472, EC 4.1.99.17). Catalysed by phosphomethylpyrimidine synthase: thiC (IG195_15710).
4) 4-Amino-2-methyl-5-(phosphooxymethyl)pyrimidine => 4-Amino-5-hydroxymethyl-2-methylpyrimidine diphosphate. ATP + 4-Amino-2-methyl-5-(phosphooxymethyl)pyrimidine <=> ADP + 4-Amino-5-hydroxymethyl-2-methylpyrimidine diphosphate (R04509, EC 2.7.4.7). Catalysed by hydroxymethylpyrimidine/phosphomethylpyrimidine kinase: thiD (IG195_16320).
5) 4-Amino-5-hydroxymethyl-2-methylpyrimidine diphosphate + 2-(2-Carboxy-4-methylthiazol-5-yl)ethyl phosphate => Thiamin monophosphate. Reaction R10712.
6) Thiamin monophosphate => Thiamin diphosphate. ATP + Thiamin monophosphate <=> ADP + Thiamin diphosphate (R00617, EC 2.7.4.16). Catalysed by thiamine-monophosphate kinase: thiL (IG195_15590).

Further reactions
Glycine => Iminoglycine. Glycine + Oxygen <=> Iminoglycine + Hydrogen peroxide (R07463, EC 1.4.3.19). Catalysed by glycine oxidase: thiO (IG195_14235).
4-Amino-5-hydroxymethyl-2-methylpyrimidine => 4-Amino-2-methyl-5-(phosphooxymethyl)pyrimidine. ATP + 4-Amino-5-hydroxymethyl-2-methylpyrimidine <=> ADP + 4-Amino-2-methyl-5-(phosphooxymethyl)pyrimidine (R03471, EC 2.7.1.49). Catalysed by hydroxymethylpyrimidine/phosphomethylpyrimidine kinase: thiD.
